Model Exported from COBRA Toolbox (Apolinario8/UC_projeto): Valine, leucine and isoleucine degradation
Organism: an organism or community that the file does not name
7 reactions and 11 genes.
The model file names no subsystems; reactions are grouped by the subsystem or pathway that their identifiers have in BiGG, VMH, KEGG or MetaCyc, so a group may be only a fragment of its pathway.

1. 3-hydroxyisobutyryl-coa hydrolase, mitochondrial, EC 3.1.2.4
   (S)-3-Hydroxyisobutyryl-CoA + H2O => (S)-3-Hydroxyisobutyrate + CoA + H+  (mitochondrion)
   Genes: COBRAProtein623

2. 3-Hydroxy-2-methylpropanoate:NAD+ oxidoreductase, EC 1.1.1.31, 1.1.1.35
   (S)-3-Hydroxyisobutyrate + NAD+ <=> H+ + (S)-Methylmalonate semialdehyde + NADH  (mitochondrion)
   Genes: COBRAProtein161 or COBRAProtein162

3. aldehyde dehydrogenase (NAD+), EC 1.2.1.3
   H2O + (S)-Methylmalonate semialdehyde + NAD+ => 2 H+ + Methylmalonate + NADH  (mitochondrion)
   Genes: COBRAProtein105 or COBRAProtein106

4. methylmalonate-semialdehyde dehydrogenase (acylating), EC 1.2.1.27
   CoA + (S)-Methylmalonate semialdehyde + NAD+ => CO2 + NADH + Propanoyl-CoA  (mitochondrion)
   Genes: COBRAProtein105

5. methylcrotonoyl-coa carboxylase, EC 6.4.1.4
   3-Methylbut-2-enoyl-CoA + ATP + Bicarbonate => 3-Methylglutaconyl-CoA + ADP + Phosphate  (mitochondrion)
   Genes: COBRAProtein490 or (COBRAProtein241 and COBRAProtein236)

6. hydroxymethylglutaryl-coa synthase, EC 2.3.3.10
   Acetoacetyl-CoA + Acetyl-CoA + H2O => CoA + Hydroxymethylglutaryl-CoA  (cytoplasm)
   Genes: COBRAProtein766

7. 3-methyl-2-oxobutanoate dehydrogenase, EC 1.2.4.4
   3-Methyl-2-oxobutanoate + H+ + Thiamine diphosphate => 2-Methyl-1-hydroxypropyl-ThPP + CO2  (mitochondrion)
   Genes: COBRAProtein767 and COBRAProtein768